Model Exported from COBRA Toolbox (pwendering/COMMIT): Reactions with no subsystem (part 10 of 10)
Organism: an organism or community that the file does not name
1917 reactions and 1340 genes.

- H2O + Phosphatidylglycerol (ditetradecanoyl, n-C14:0) → H+ + Tetradecanoate (n-C14:0) + 1-Acyl-sn-glycero-3-phosphoglycerol (n-C14:0) in the extracellular space. MNXR103004_e, no gene assigned.
- H2O + 1-Acyl-sn-glycero-3-phosphoglycerol (n-C14:0) → H+ + Tetradecanoate (n-C14:0) + Glycerophosphoglycerol in the extracellular space. MNXR101156_e, no gene assigned.
- H2O + Phosphatidylglycerophosphate (ditetradec-7-enoyl, n-C14:1) → Phosphatidylglycerol (ditetradec-7-enoyl, n-C14:1) + Phosphate in the extracellular space. MNXR102562_e, no gene assigned.
- H2O + Phosphatidylglycerol (ditetradec-7-enoyl, n-C14:1) → H+ + 2-Acyl-sn-glycero-3-phosphoglycerol (n-C14:1) + Tetradecenoate (n-C14:1) in the extracellular space. MNXR102983_e, no gene assigned.
- H2O + Phosphatidylglycerophosphate (dihexadecanoyl, n-C16:0) → Phosphatidylglycerol (dihexadecanoyl, n-C16:0) + Phosphate in the extracellular space. MNXR102563_e, no gene assigned.
- H2O + Phosphatidylglycerol (dihexadecanoyl, n-C16:0) → H+ + Hexadecanoate (n-C16:0) + 2-Acyl-sn-glycero-3-phosphoglycerol (n-C16:0) in the extracellular space. MNXR102984_e, no gene assigned.
- H2O + Phosphatidylglycerol (dihexadecanoyl, n-C16:0) → H+ + Hexadecanoate (n-C16:0) + 1-Acyl-sn-glycero-3-phosphoglycerol (n-C16:0) in the extracellular space. MNXR103006_e, no gene assigned.
- H2O + 1-Acyl-sn-glycero-3-phosphoglycerol (n-C16:0) → H+ + Hexadecanoate (n-C16:0) + Glycerophosphoglycerol in the extracellular space. MNXR101158_e, no gene assigned.
- H2O + Phosphatidylglycerophosphate (dihexadec-9-enoyl, n-C16:1) → Phosphatidylglycerol (dihexadec-9-enoyl, n-C16:1) + Phosphate in the extracellular space. MNXR102565_e, no gene assigned.
- H2O + Phosphatidylglycerol (dihexadec-9-enoyl, n-C16:1) → H+ + 2-Acyl-sn-glycero-3-phosphoglycerol (n-C16:1) + Hexadecenoate (n-C16:1) in the extracellular space. MNXR102985_e, no gene assigned.
- H2O + Phosphatidylglycerophosphate (dioctadecanoyl, n-C18:0) → Phosphatidylglycerol (dioctadecanoyl, n-C18:0) + Phosphate in the extracellular space. MNXR102566_e, no gene assigned.
- H2O + Phosphatidylglycerol (dioctadecanoyl, n-C18:0) → H+ + 2-Acyl-sn-glycero-3-phosphoglycerol (n-C18:0) + Octadecanoate (n-C18:0) in the extracellular space. MNXR102986_e, no gene assigned.
- H2O + Phosphatidylglycerol (dioctadecanoyl, n-C18:0) → H+ + Octadecanoate (n-C18:0) + 1-Acyl-sn-glycero-3-phosphoglycerol (n-C18:0) in the extracellular space. MNXR103008_e, no gene assigned.
- H2O + 1-Acyl-sn-glycero-3-phosphoglycerol (n-C18:0) → H+ + Octadecanoate (n-C18:0) + Glycerophosphoglycerol in the extracellular space. MNXR101160_e, no gene assigned.
- H2O + Phosphatidylglycerophosphate (dioctadec-11-enoyl, n-C18:1) → Phosphatidylglycerol (dioctadec-11-enoyl, n-C18:1) + Phosphate in the extracellular space. MNXR102567_e, no gene assigned.
- Phosphatidylglycerol (dioctadec-11-enoyl, n-C18:1) + H2O → H+ + Octadecenoate (n-C18:1) + 2-Acyl-sn-glycero-3-phosphoglycerol (n-C18:1) in the extracellular space. MNXR102987_e, no gene assigned.
- Phosphatidylglycerol (dioctadec-11-enoyl, n-C18:1) + H2O → H+ + Octadecenoate (n-C18:1) + 1-Acyl-sn-glycero-3-phosphoglycerol (n-C18:1) in the extracellular space. MNXR103009_e, encoded by Soil768D1|Soil768D1.peg.2098.
- H2O + 1-Acyl-sn-glycero-3-phosphoglycerol (n-C18:1) → H+ + Octadecenoate (n-C18:1) + Glycerophosphoglycerol in the extracellular space. MNXR101161_e, encoded by Soil768D1|Soil768D1.peg.3709.
- H2O + Phosphatidylethanolamine (ditetradec-7-enoyl, n-C14:1) → H+ + 2-Acyl-sn-glycero-3-phosphoethanolamine (n-C14:1) + Tetradecenoate (n-C14:1) in the extracellular space. MNXR102976_e, no gene assigned.
- H2O + Phosphatidylethanolamine (dihexadecanoyl, n-C16:0) → H+ + Hexadecanoate (n-C16:0) + 2-Acyl-sn-glycero-3-phosphoethanolamine (n-C16:0) in the extracellular space. MNXR102977_e, no gene assigned.
- H2O + Phosphatidylethanolamine (dihexadec-9enoyl, n-C16:1) → H+ + 2-Acyl-sn-glycero-3-phosphoethanolamine (n-C16:1) + Hexadecenoate (n-C16:1) in the extracellular space. MNXR102978_e, no gene assigned.
- H2O + Phosphatidylethanolamine (dioctadecanoyl, n-C18:0) → H+ + Octadecanoate (n-C18:0) + 2-Acyl-sn-glycero-3-phosphoethanolamine (n-C18:0) in the extracellular space. MNXR102979_e, no gene assigned.
- H2O + 1,2-dioctadec-11-enoyl-sn-glycerol 3-phosphate → H+ + Octadecenoate (n-C18:1) + 1-octadec-11-enoyl-sn-glycerol 3-phosphate in the extracellular space. MNXR102995_e, no gene assigned.
- H2O + 1-octadec-11-enoyl-sn-glycerol 3-phosphate → H+ + Octadecenoate (n-C18:1) + Glycerol 3-phosphate in the extracellular space. MNXR101147_e, no gene assigned.
- H2O + Phosphatidylethanolamine (ditetradecanoyl, n-C14:0) → H+ + Tetradecanoate (n-C14:0) + 1-Acyl-sn-glycero-3-phosphoethanolamine (n-C14:0) in the extracellular space. MNXR102997_e, no gene assigned.
- H2O + 1-Acyl-sn-glycero-3-phosphoethanolamine (n-C14:0) → H+ + Tetradecanoate (n-C14:0) + Sn-Glycero-3-phosphoethanolamine in the extracellular space. MNXR101149_e, no gene assigned.
- Diphosphate + H2O → H+ + 2 Phosphate in the cytosol. MNXR100808_c, encoded by Soil768D1|Soil768D1.peg.2659.
- H+ + NADH + Phenylpropanoate + O2 → Cis-3-(3-carboxyethyl)-3,5-cyclohexadiene-1,2-diol + NAD+ in the cytosol. MNXR103134_c, encoded by Soil768D1|Soil768D1.peg.5145.
- Cis-3-(3-carboxyethyl)-3,5-cyclohexadiene-1,2-diol + NAD+ → H+ + NADH + 3-(2,3-Dihydroxyphenyl)propanoate in the cytosol. MNXR97434_c, encoded by Soil768D1|Soil768D1.peg.3620.
- O2 + 3-(2,3-Dihydroxyphenyl)propanoate → H+ + 2-Hydroxy-6-oxonona-2,4-diene-1,9-dioate in the cytosol. MNXR100695_c, encoded by Soil768D1|Soil768D1.peg.1773 or Soil768D1|Soil768D1.peg.4711 or Soil768D1|Soil768D1.peg.4928.
- 2-Hydroxy-6-oxonona-2,4-diene-1,9-dioate + H2O → H+ + Succinate + 2-Oxopent-4-enoate in the cytosol. MNXR138518_c, no gene assigned.
- H+ + Ubiquinone + NADPH → Ubiquinol + NADP+ in the cytosol. MNXR103394_c, encoded by Soil768D1|Soil768D1.peg.1743 or Soil768D1|Soil768D1.peg.2925.
- H+ + ATP + Sulfate → Diphosphate + Adenosine 5'-phosphosulfate in the cytosol. MNXR104240_c, no gene assigned.
- Adenosine 5'-phosphosulfate + ATP → H+ + 3'-Phosphoadenylyl sulfate + ADP in the cytosol. MNXR95159_c, encoded by Soil768D1|Soil768D1.peg.1427.
- H2O + 3'-Phosphoadenylyl sulfate ⇌ Adenosine 5'-phosphosulfate + Phosphate in the cytosol. MNXR96322_c, encoded by Soil768D1|Soil768D1.peg.3753 or Soil768D1|Soil768D1.peg.1365 or Soil768D1|Soil768D1.peg.4003 or Soil768D1|Soil768D1.peg.3034.
- H2O + ATP + GTP + Sulfate → Diphosphate + Adenosine 5'-phosphosulfate + GDP + Phosphate in the cytosol. MNXR104241_c, encoded by Soil768D1|Soil768D1.peg.2322 or Soil768D1|Soil768D1.peg.5196.
- N-Succinyl-LL-2,6-diaminoheptanedioate + H2O → Succinate + LL-2,6-Diaminoheptanedioate in the cytosol. MNXR104300_c, encoded by Soil768D1|Soil768D1.peg.5486.
- Thiamin + H2O → H+ + 4-Amino-5-hydroxymethyl-2-methylpyrimidine + 4-Methyl-5-(2-hydroxyethyl)-thiazole in the cytosol. MNXR138876_c, encoded by Soil768D1|Soil768D1.peg.3298 or Soil768D1|Soil768D1.peg.4152 or Soil768D1|Soil768D1.peg.4154.
- H2O + Undecaprenyl diphosphate → H+ + Undecaprenyl phosphate + Phosphate in the cytosol. MNXR105042_c, no gene assigned.
- Ubiquinone-8 + FADH2 → H+ + Ubiquinol-8 + FAD in the cytosol. MNXR104630_c, encoded by Soil768D1|Soil768D1.peg.3321.
- H+ + H2O + 2 Phenylacetamide ⇌ Ammonium + PACT in the cytosol. MNXR141951_c, encoded by Soil768D1|Soil768D1.peg.3167 or Soil768D1|Soil768D1.peg.4139 or Soil768D1|Soil768D1.peg.1731 or Soil768D1|Soil768D1.peg.3096 or Soil768D1|Soil768D1.peg.2965 or Soil768D1|Soil768D1.peg.605 or Soil768D1|Soil768D1.peg.4137 or Soil768D1|Soil768D1.peg.3406 or Soil768D1|Soil768D1.peg.2962 or Soil768D1|Soil768D1.peg.1733 or Soil768D1|Soil768D1.peg.4140 or Soil768D1|Soil768D1.peg.3407 or Soil768D1|Soil768D1.peg.1732 or Soil768D1|Soil768D1.peg.606 or Soil768D1|Soil768D1.peg.3095 or Soil768D1|Soil768D1.peg.2964 or Soil768D1|Soil768D1.peg.3092 or Soil768D1|Soil768D1.peg.604 or Soil768D1|Soil768D1.peg.668 or Soil768D1|Soil768D1.peg.2958 or Soil768D1|Soil768D1.peg.2961 or Soil768D1|Soil768D1.peg.3163 or Soil768D1|Soil768D1.peg.1735 or Soil768D1|Soil768D1.peg.4136.
- H2O + Phenylacetaldehyde + NAD+ ⇌ H+ + NADH + PACT in the cytosol. MNXR141948_c, encoded by Soil768D1|Soil768D1.peg.2601 or Soil768D1|Soil768D1.peg.5643 or (Soil768D1|Soil768D1.peg.2412 and Soil768D1|Soil768D1.peg.2413).
- 3 H2O + GTP → 3 H+ + Diphosphate + Formate + 2 5 Diamino 6 5 phosphoribosylamino 4 pyrimidineone in the cytosol. MNXR141834_c, encoded by Soil768D1|Soil768D1.peg.3584.
- H+ + H2O + 2 5 Diamino 6 5 phosphoribosylamino 4 pyrimidineone → Ammonium + 5-Amino-6-(5'-phosphoribosylamino)uracil in the cytosol. MNXR141996_c, encoded by (Soil768D1|Soil768D1.peg.2413 and Soil768D1|Soil768D1.peg.2601) or Soil768D1|Soil768D1.peg.2412 or Soil768D1|Soil768D1.peg.5643.
- H2O + GTP → H+ + Formate + 7 8 Dihydroneopterin 3 triphosphate in the cytosol. MNXR100453_c, encoded by Soil768D1|Soil768D1.peg.4190 or Soil768D1|Soil768D1.peg.3090 or Soil768D1|Soil768D1.peg.5719 or Soil768D1|Soil768D1.peg.2787 or Soil768D1|Soil768D1.peg.2037 or Soil768D1|Soil768D1.peg.2819 or Soil768D1|Soil768D1.peg.3684 or Soil768D1|Soil768D1.peg.2015 or Soil768D1|Soil768D1.peg.236 or Soil768D1|Soil768D1.peg.3304 or Soil768D1|Soil768D1.peg.2613 or Soil768D1|Soil768D1.peg.5618 or Soil768D1|Soil768D1.peg.5509 or Soil768D1|Soil768D1.peg.2008 or Soil768D1|Soil768D1.peg.373 or Soil768D1|Soil768D1.peg.1803 or Soil768D1|Soil768D1.peg.4454 or Soil768D1|Soil768D1.peg.2898 or Soil768D1|Soil768D1.peg.2796 or Soil768D1|Soil768D1.peg.2614 or Soil768D1|Soil768D1.peg.2789 or Soil768D1|Soil768D1.peg.3456 or Soil768D1|Soil768D1.peg.3801 or Soil768D1|Soil768D1.peg.68 or Soil768D1|Soil768D1.peg.5299.
- 2 Hydrogen peroxide → 2 H2O + O2 in the cytosol. MNXR96455_c, encoded by Soil768D1|Soil768D1.peg.827.
- H+ + NADH + Dihydrobiopterin ⇌ Tetrahydrobiopterin + NAD+ in the cytosol. MNXR139064_c, encoded by Soil768D1|Soil768D1.peg.3709.
- H+ + NADPH + Dihydrobiopterin ⇌ NADP+ + Tetrahydrobiopterin in the cytosol. MNXR139065_c, encoded by Soil768D1|Soil768D1.peg.3709.
- 2 3 Dihydroxy 3 methylvalerate → H2O + (S)-3-Methyl-2-oxopentanoate in the cytosol. MNXR134508_c, encoded by Soil768D1|Soil768D1.peg.1251 or Soil768D1|Soil768D1.peg.3853 or Soil768D1|Soil768D1.peg.3623 or Soil768D1|Soil768D1.peg.5172 or Soil768D1|Soil768D1.peg.3029 or Soil768D1|Soil768D1.peg.2227 or Soil768D1|Soil768D1.peg.4090.
- Sirohydrochlorin + Co2+ ⇌ 2 H+ + Cobalt precorrin 2 in the cytosol. MNXR134594_c, encoded by Soil768D1|Soil768D1.peg.5017 or (Soil768D1|Soil768D1.peg.3279 and Soil768D1|Soil768D1.peg.234).
- H+ + H2O + L 2 Lysophosphatidylethanolamine → Octadecanoate (n-C18:0) + Glycerophosphoethanolamine in the cytosol. MNXR142315_c, encoded by Soil768D1|Soil768D1.peg.4892.
- Ubiquinone-8 + (S)-Dihydroorotate → Ubiquinol-8 + Orotate in the cytosol. MNXR97418_c, encoded by Soil768D1|Soil768D1.peg.1516.
- H2O + GTP → Formamidopyrimidine nucleoside triphosphate in the cytosol. MNXR138935_c, encoded by Soil768D1|Soil768D1.peg.4828.
- Glucuronate ⇌ D-Fructuronate in the cytosol. MNXR115923_c, encoded by Soil768D1|Soil768D1.peg.3709.
- D-Mannonate + NAD+ ⇌ H+ + NADH + D-Fructuronate in the cytosol. MNXR101389_c, encoded by Soil768D1|Soil768D1.peg.3971.
- H+ + 2 D-Fructuronate + NADPH → D-Mannonate + NADP+ in the cytosol. MNXR118642_c, encoded by Soil768D1|Soil768D1.peg.2314.
- D-Mannonate → H2O + 2-Dehydro-3-deoxy-D-gluconate in the cytosol. MNXR138624_c, encoded by Soil768D1|Soil768D1.peg.1549 or (Soil768D1|Soil768D1.peg.1549 and Soil768D1|Soil768D1.peg.712).
- Fe2+ + Protoporphyrin ⇌ 2 H+ + Heme in the cytosol. MNXR138966_c, encoded by Soil768D1|Soil768D1.peg.5237.
- 2 Hydrogen peroxide + Fe-coproporphyrin III ⇌ 2 CO2 + 4 H2O + Heme in the cytosol. MNXR139885_c, encoded by Soil768D1|Soil768D1.peg.725 or Soil768D1|Soil768D1.peg.4109 or Soil768D1|Soil768D1.peg.3848.
- H+ + ALCTT + NADPH ⇌ NADP+ + 2 3 Dihydroxy isovalerate in the cytosol. MNXR107913_c, encoded by Soil768D1|Soil768D1.peg.1982 or Soil768D1|Soil768D1.peg.1980 or Soil768D1|Soil768D1.peg.1981.
- 2 3 Dihydroxy isovalerate → H2O + 3-Methyl-2-oxobutanoate in the cytosol. MNXR106867_c, encoded by Soil768D1|Soil768D1.peg.3279 or (Soil768D1|Soil768D1.peg.5017 and Soil768D1|Soil768D1.peg.234).
- ATP + GDP → ppGpp + AMP in the cytosol. MNXR100088_c, encoded by Soil768D1|Soil768D1.peg.1803.
- ppGpp + H2O → H+ + Diphosphate + GDP in the cytosol. MNXR103109_c, encoded by Soil768D1|Soil768D1.peg.568.
- ATP + GTP → AMP + Guanosine 3'-diphosphate 5'-triphosphate in the cytosol. MNXR100457_c, encoded by Soil768D1|Soil768D1.peg.1859.
- Guanosine 3'-diphosphate 5'-triphosphate + H2O → H+ + Diphosphate + GTP in the cytosol. MNXR100094_c, encoded by Soil768D1|Soil768D1.peg.263.
- a [2-oxoglutarate dehydrogenase E2 protein] N6-dihydrolipoyl-L-lysine + NAD+ → H+ + NADH + a [2-oxoglutarate dehydrogenase E2 protein] N6-lipoyl-L-lysine in the cytosol. MNXR122011_c, encoded by Soil768D1|Soil768D1.peg.1524.
- D-Sorbitol 6-phosphate + NAD+ → H+ + NADH + D-Fructose 6-phosphate in the cytosol. MNXR138824_c, encoded by Soil768D1|Soil768D1.peg.1730.
- HMG CoA → Acetoacetate + Acetyl-CoA in the cytosol. MNXR106950_c, encoded by Soil768D1|Soil768D1.peg.3463 or Soil768D1|Soil768D1.peg.3464.
- ATP + GDP → GTP + ADP in the cytosol. MNXR96119_c, encoded by Soil768D1|Soil768D1.peg.4298.
- 4 H+ + 4 Fe2+ + O2 → 4 Fe3+ + 2 H2O in the cytosol. MNXR99561_c, encoded by Soil768D1|Soil768D1.peg.4312.
- 2-dehydro-3-deoxy-D-galactonate + ATP → H+ + ADP + 2-dehydro-3-deoxy-D-galactonate 6-phosphate in the cytosol. MNXR97213_c, encoded by Soil768D1|Soil768D1.peg.1054 or Soil768D1|Soil768D1.peg.3959.
- (+)-5-chloromuconolactone → H+ + 2 Chloride + trans-dienelactone in the cytosol. MNXR140925_c, encoded by Soil768D1|Soil768D1.peg.2567 or Soil768D1|Soil768D1.peg.3101.
- (+)-5-chloromuconolactone ⇌ H+ + 2-chloro-cis,cis-muconate in the cytosol. MNXR123040_c, encoded by Soil768D1|Soil768D1.peg.585.
- 2 ATP → cyclic di-3',5'-adenylate + 2 Diphosphate in the cytosol. MNXR113698_c, encoded by Soil768D1|Soil768D1.peg.3328.
- cyclic di-3',5'-adenylate + H2O → H+ + 5'-O-phosphonoadenylyl-(3'→5')-adenosine in the cytosol. RXN-19814_c, encoded by Soil768D1|Soil768D1.peg.1730.
- H2O + 5'-O-phosphonoadenylyl-(3'→5')-adenosine → H+ + 2 AMP in the cytosol. RXN-19815_c, encoded by Soil768D1|Soil768D1.peg.229.
- 2 H2O + GTP → 2 H+ + GMP + 2 Phosphate in the cytosol. MNXR100458_c, encoded by Soil768D1|Soil768D1.peg.3729.
- AMP + GTP → GDP + ADP in the cytosol. MNXR95452_c, encoded by Soil768D1|Soil768D1.peg.4024.
- CoA + Benzoate + ATP → Diphosphate + AMP + Benzoyl-CoA in the cytosol. MNXR96223_c, encoded by Soil768D1|Soil768D1.peg.3259.
- 2 H2O + ATP → 2 H+ + AMP + 2 Phosphate in the cytosol. MNXR96128_c, encoded by Soil768D1|Soil768D1.peg.4763.
- BCAA-dehydrogenase-DH-lipoyl + NAD+ ⇌ H+ + NADH + BCAA-dehydrogenase-lipoyl in the cytosol. MNXR122012_c, encoded by Soil768D1|Soil768D1.peg.610 or Soil768D1|Soil768D1.peg.2316.
- Sirohydrochlorin + Co2+ → 2 H+ + cobalt-sirohydrochlorin in the cytosol. MNXR109851_c, encoded by Soil768D1|Soil768D1.peg.1089.
- H+ + NADH + Enoylglutaryl-[acp] methyl ester → NAD+ + Glutaryl-[acp] methyl ester in the cytosol. MNXR116969_c, encoded by Soil768D1|Soil768D1.peg.103 or Soil768D1|Soil768D1.peg.2231 or Soil768D1|Soil768D1.peg.5456.
- H+ + NADPH + Enoylglutaryl-[acp] methyl ester ⇌ NADP+ + Glutaryl-[acp] methyl ester in the cytosol. MNXR97906_c, encoded by Soil768D1|Soil768D1.peg.4892.
- 2-dehydro-3-deoxy-D-arabinonate → H2O + 2 5 Dioxopentanoate in the cytosol. MNXR112623_c, encoded by Soil768D1|Soil768D1.peg.3801.
- H2O + NADP+ + 2 5 Dioxopentanoate → 2 H+ + 2-Oxoglutarate + NADPH in the cytosol. MNXR106443_c, encoded by Soil768D1|Soil768D1.peg.633 and Soil768D1|Soil768D1.peg.635 and Soil768D1|Soil768D1.peg.634 and Soil768D1|Soil768D1.peg.636 and Soil768D1|Soil768D1.peg.637 and Soil768D1|Soil768D1.peg.641.
- H2O + Pseudolysin-Substrates → 2 H+ + 4 a peptide in the cytosol. MNXR115429_c, encoded by Soil768D1|Soil768D1.peg.3302 or Soil768D1|Soil768D1.peg.4150.
- 2 R 3 Hydroxybutanoyl acyl carrier protein → H2O + Crotonyl-ACPs in the cytosol. MNXR115599_c, encoded by Soil768D1|Soil768D1.peg.3297.
- H+ + NADH + Crotonyl-ACPs → 2 Butyryl ACP + NAD+ in the cytosol. MNXR122929_c, encoded by Soil768D1|Soil768D1.peg.1683 or Soil768D1|Soil768D1.peg.4977.
- H+ + NADH + Enoylpimeloyl-[acp] methyl ester → Pimeloyl-[acyl-carrier protein] methyl ester + NAD+ in the cytosol. MNXR116970_c, encoded by Soil768D1|Soil768D1.peg.2008.
- H+ + NADPH + Enoylpimeloyl-[acp] methyl ester ⇌ Pimeloyl-[acyl-carrier protein] methyl ester + NADP+ in the cytosol. MNXR97945_c, encoded by Soil768D1|Soil768D1.peg.3665 or Soil768D1|Soil768D1.peg.1349.
- H2O + NADP+ → NAD+ + Phosphate in the cytosol. MNXR101798_c, encoded by Soil768D1|Soil768D1.peg.863 or Soil768D1|Soil768D1.peg.5767.
- NADP+ + Pretyrosine → CO2 + NADPH + L-Tyrosine in the cytosol. MNXR106659_c, encoded by Soil768D1|Soil768D1.peg.117.
- H+ + NADH + Ubiquinone → 2 Ubiquinol + NAD+ in the cytosol. MNXR123249_c, encoded by Soil768D1|Soil768D1.peg.1406 or Soil768D1|Soil768D1.peg.1407 or Soil768D1|Soil768D1.peg.1408 or Soil768D1|Soil768D1.peg.2919.
- NAD+ + (R,S)-2,3-butanediol ⇌ H+ + NADH + R Acetoin C4H8O2 in the cytosol. MNXR113841_c, encoded by Soil768D1|Soil768D1.peg.3797.
- R Acetoin C4H8O2 + NAD+ → H+ + NADH + Diacetyl in the cytosol. MNXR95419_c, encoded by Soil768D1|Soil768D1.peg.3866.
- H+ + NADH + Diacetyl → S Acetoin + NAD+ in the cytosol. MNXR112524_c, encoded by Soil768D1|Soil768D1.peg.732.
- NAD+ + (R,S)-2,3-butanediol ⇌ H+ + NADH + S Acetoin in the cytosol. MNXR113840_c, encoded by Soil768D1|Soil768D1.peg.5347 or Soil768D1|Soil768D1.peg.1649.
- NADP+ + R Acetoin C4H8O2 → H+ + Diacetyl + NADPH in the cytosol. MNXR95421_c, encoded by Soil768D1|Soil768D1.peg.16 and Soil768D1|Soil768D1.peg.4112 and Soil768D1|Soil768D1.peg.769.
- H+ + NADH + biphenyl + O2 → NAD+ + cis-3-phenylcyclohexa-3,5-diene-1,2-diol in the cytosol. MNXR139904_c, encoded by Soil768D1|Soil768D1.peg.2074.
- H+ + biphenyl + O2 + NADPH ⇌ NADP+ + cis-3-phenylcyclohexa-3,5-diene-1,2-diol in the cytosol. MNXR109437_c, encoded by Soil768D1|Soil768D1.peg.4156 or Soil768D1|Soil768D1.peg.1749 or Soil768D1|Soil768D1.peg.1275 or Soil768D1|Soil768D1.peg.2158 or Soil768D1|Soil768D1.peg.5525 or Soil768D1|Soil768D1.peg.5430 or Soil768D1|Soil768D1.peg.4854 or Soil768D1|Soil768D1.peg.4045 or Soil768D1|Soil768D1.peg.3479 or Soil768D1|Soil768D1.peg.3751 or Soil768D1|Soil768D1.peg.3469 or Soil768D1|Soil768D1.peg.1295 or Soil768D1|Soil768D1.peg.5301 or Soil768D1|Soil768D1.peg.4488 or Soil768D1|Soil768D1.peg.26 or Soil768D1|Soil768D1.peg.4859 or Soil768D1|Soil768D1.peg.1777 or Soil768D1|Soil768D1.peg.4093 or Soil768D1|Soil768D1.peg.2477 or Soil768D1|Soil768D1.peg.3089 or Soil768D1|Soil768D1.peg.3755 or Soil768D1|Soil768D1.peg.1276 or Soil768D1|Soil768D1.peg.5427 or Soil768D1|Soil768D1.peg.2459.
- a retinol + NADP+ ⇌ H+ + all-trans-retinal + NADPH in the cytosol. MNXR103440_c, encoded by Soil768D1|Soil768D1.peg.2273.
- a retinol + NAD+ ⇌ H+ + NADH + all-trans-retinal in the cytosol. MNXR103439_c, encoded by Soil768D1|Soil768D1.peg.4547 or Soil768D1|Soil768D1.peg.1112 or Soil768D1|Soil768D1.peg.4548.
- FADH2 + O2 → H+ + H2O + FAD in the cytosol. MNXR112937_c, encoded by Soil768D1|Soil768D1.peg.382 or Soil768D1|Soil768D1.peg.3634.
- CoA + H2O + ATP + cyclohexane-1-carboxylate → H+ + AMP + cyclohexane-1-carbonyl-CoA + 2 Phosphate in the cytosol. MNXR116209_c, encoded by Soil768D1|Soil768D1.peg.3304 or Soil768D1|Soil768D1.peg.5509.
- CoA + ATP + cyclohexane-1-carboxylate ⇌ Diphosphate + AMP + cyclohexane-1-carbonyl-CoA in the cytosol. MNXR109718_c, encoded by Soil768D1|Soil768D1.peg.2405.
- 2 H+ + 2 Hydrogen peroxide + Fe-coproporphyrin III → 2 CO2 + 4 H2O + Protoheme in the cytosol. MNXR120970_c, encoded by Soil768D1|Soil768D1.peg.4220.
- (S)-Dihydroorotate + NAD+ → H+ + NADH + Orotate in the cytosol. MNXR97424_c, encoded by Soil768D1|Soil768D1.peg.3659.
- 2 Cellobiose + H2O → 2 Glucopyranose in the cytosol. MNXR140180_c, encoded by Soil768D1|Soil768D1.peg.369.
- NADPH + NAD+ → NADH + NADP+ in the cytosol. MNXR101898_c, encoded by Soil768D1|Soil768D1.peg.4488.
- H+ + Pretyrosine → CO2 + H2O + L-Phenylalanine in the cytosol. MNXR95958_c, encoded by Soil768D1|Soil768D1.peg.4731 or Soil768D1|Soil768D1.peg.4086 or Soil768D1|Soil768D1.peg.3542 or Soil768D1|Soil768D1.peg.2577.
- H2O + NAD+ + L-Phenylalanine → H+ + NADH + 2 Ammonium + 3-phenyl-2-oxopropanoate in the cytosol. MNXR126077_c, encoded by Soil768D1|Soil768D1.peg.1086 or Soil768D1|Soil768D1.peg.3589 or Soil768D1|Soil768D1.peg.71 or Soil768D1|Soil768D1.peg.2233 or Soil768D1|Soil768D1.peg.1059.
- L-Phenylalanine → 2 Ammonium + trans-cinnamate in the cytosol. MNXR106649_c, encoded by Soil768D1|Soil768D1.peg.949.
- Phenylpropanoate + NAD+ ⇌ H+ + NADH + trans-cinnamate in the cytosol. MNXR107408_c, encoded by Soil768D1|Soil768D1.peg.1924.
- H+ + L-Phenylalanine → CO2 + 2-phenylethylamine in the cytosol. MNXR102650_c, encoded by Soil768D1|Soil768D1.peg.4928 or Soil768D1|Soil768D1.peg.1014 or Soil768D1|Soil768D1.peg.1773 or Soil768D1|Soil768D1.peg.4963 or Soil768D1|Soil768D1.peg.1883.
- H2O + O2 + 2-phenylethylamine → 2 Ammonium + Hydrogen peroxide + Phenylacetaldehyde in the cytosol. MNXR102461_c, encoded by Soil768D1|Soil768D1.peg.4070 or Soil768D1|Soil768D1.peg.4208.
- H2O + Phenylacetaldehyde + NAD+ ⇌ 2 H+ + NADH + Phenylacetic acid in the cytosol. MNXR95743_c, encoded by Soil768D1|Soil768D1.peg.2158 or Soil768D1|Soil768D1.peg.3469.
- CoA + ATP + Phenylacetic acid → Diphosphate + AMP + Phenylacetyl-CoA in the cytosol. MNXR102315_c, no gene assigned.
- H+ + O2 + Phenylacetyl-CoA + NADPH → Ring 1,2-epoxyphenylacetyl-CoA + H2O + NADP+ in the cytosol. MNXR102314_c, encoded by Soil768D1|Soil768D1.peg.2148.
- Ring 1,2-epoxyphenylacetyl-CoA ⇌ 2-oxepin-2(3H)-ylideneacetyl-CoA in the cytosol. MNXR103993_c, encoded by Soil768D1|Soil768D1.peg.2066 or Soil768D1|Soil768D1.peg.2309 or (Soil768D1|Soil768D1.peg.1325 and Soil768D1|Soil768D1.peg.1326) or (Soil768D1|Soil768D1.peg.1325 and Soil768D1|Soil768D1.peg.2311) or (Soil768D1|Soil768D1.peg.2309 and Soil768D1|Soil768D1.peg.2311 and Soil768D1|Soil768D1.peg.346 and Soil768D1|Soil768D1.peg.785).
- 2 H2O + 2-oxepin-2(3H)-ylideneacetyl-CoA + NADP+ → 2 H+ + 3-oxo-5,6-dehydrosuberyl-CoA + NADPH in the cytosol. MNXR102240_c, encoded by Soil768D1|Soil768D1.peg.375.
- CoA + 3-oxo-5,6-dehydrosuberyl-CoA → Acetyl-CoA + 2,3-dehydroadipyl-CoA in the cytosol. MNXR102241_c, encoded by Soil768D1|Soil768D1.peg.3744.
- CoA + 2 3-oxo-5,6-dehydrosuberyl-CoA → Acetyl-CoA + trans-2,3-dehydroadipyl-coA in the cytosol. MNXR113241_c, encoded by Soil768D1|Soil768D1.peg.1587.
- 2-(1,2-Epoxy-1,2-dihydrophenyl)acetyl-CoA ⇌ 2 2-oxepin-2(3H)-ylideneacetyl-CoA in the cytosol. MNXR113239_c, encoded by Soil768D1|Soil768D1.peg.1588.
- H+ + O2 + Phenylacetyl-CoA + NADPH → H2O + 2-(1,2-Epoxy-1,2-dihydrophenyl)acetyl-CoA + NADP+ in the cytosol. MNXR113240_c, encoded by Soil768D1|Soil768D1.peg.5332.
- H2O + 2 Phenylacetamide ⇌ 2 Ammonium + Phenylacetic acid in the cytosol. MNXR95813_c, encoded by Soil768D1|Soil768D1.peg.675 or Soil768D1|Soil768D1.peg.2468.
- Pretyrosine + NAD+ → NADH + CO2 + L-Tyrosine in the cytosol. MNXR106658_c, encoded by Soil768D1|Soil768D1.peg.4731 or Soil768D1|Soil768D1.peg.4086.
- 3 D-Galactose + NAD+ → H+ + NADH + D-galactono-1,4-lactone in the cytosol. MNXR106822_c, encoded by Soil768D1|Soil768D1.peg.1150 or Soil768D1|Soil768D1.peg.380.
- 3 D-Galactose + NADP+ ⇌ H+ + D-galactono-1,4-lactone + NADPH in the cytosol. MNXR106824_c, encoded by Soil768D1|Soil768D1.peg.5516 or Soil768D1|Soil768D1.peg.471 or Soil768D1|Soil768D1.peg.5360.
- D-Xylopyranose + NAD+ → H+ + NADH + D-xylono-1,5-lactone in the cytosol. MNXR115812_c, encoded by Soil768D1|Soil768D1.peg.2091 or Soil768D1|Soil768D1.peg.3248.
- D-Xylopyranose + NADP+ ⇌ H+ + D-xylono-1,5-lactone + NADPH in the cytosol. MNXR105257_c, encoded by Soil768D1|Soil768D1.peg.5038 or Soil768D1|Soil768D1.peg.1579.
- H+ + Glucuronate + NADPH → L-gulonate + NADP+ in the cytosol. MNXR115924_c, encoded by Soil768D1|Soil768D1.peg.5299 or Soil768D1|Soil768D1.peg.3090 or Soil768D1|Soil768D1.peg.2614 or Soil768D1|Soil768D1.peg.5719.
- L-gulonate + NAD+ → H+ + NADH + 2 D-Fructuronate in the cytosol. MNXR114163_c, encoded by Soil768D1|Soil768D1.peg.3799.
- xylitol + NAD+ ⇌ H+ + NADH + D-Xylulose in the cytosol. MNXR105262_c, encoded by Soil768D1|Soil768D1.peg.725 or Soil768D1|Soil768D1.peg.4109 or Soil768D1|Soil768D1.peg.3848.
- D-Xylose ⇌ D-Xylulose in the cytosol. MNXR132633_c, encoded by Soil768D1|Soil768D1.peg.2617.
- ATP + D-Xylulose → H+ + D-Xylulose 5-phosphate + ADP in the cytosol. MNXR105255_c, encoded by Soil768D1|Soil768D1.peg.1744.
- D-arabinitol + NADP+ ⇌ H+ + D-Xylulose + NADPH in the cytosol. MNXR110843_c, encoded by Soil768D1|Soil768D1.peg.360.
- N acetyl LL 2 6 diaminopimelate + H2O → Acetate + LL-2,6-Diaminoheptanedioate in the cytosol. MNXR97140_c, encoded by Soil768D1|Soil768D1.peg.786.
- H+ + L-2-aminoadipate + ATP + NADPH → Diphosphate + AMP + NADP+ + (S)-2-amino-6-oxohexanoate in the cytosol. MNXR95156_c, encoded by Soil768D1|Soil768D1.peg.5239 or Soil768D1|Soil768D1.peg.4092 or Soil768D1|Soil768D1.peg.5238.
- H+ + alpha-Aminoadipoyl-S-acyl enzyme + NADPH ⇌ Holo-Lys2 + NADP+ + (S)-2-amino-6-oxohexanoate in the cytosol. MNXR108861_c, encoded by Soil768D1|Soil768D1.peg.4070 or Soil768D1|Soil768D1.peg.4208 or Soil768D1|Soil768D1.peg.5150.
- Holo-Lys2 + L-2-Aminoadipate adenylate ⇌ AMP + alpha-Aminoadipoyl-S-acyl enzyme in the cytosol. MNXR109173_c, encoded by Soil768D1|Soil768D1.peg.3035.
- 17beta-estradiol + NAD+ ⇌ H+ + NADH + estrone in the cytosol. MNXR100722_c, encoded by Soil768D1|Soil768D1.peg.264 or Soil768D1|Soil768D1.peg.263.
- 17beta-estradiol + NADP+ ⇌ H+ + estrone + NADPH in the cytosol. MNXR100715_c, encoded by Soil768D1|Soil768D1.peg.2012.
- L-2-aminoadipate + ATP ⇌ Diphosphate + L-2-Aminoadipate adenylate in the cytosol. MNXR107947_c, encoded by Soil768D1|Soil768D1.peg.4357.
- alpha Ribazole 5 phosphate + H2O ⇌ alpha Ribazole + Phosphate in the cytosol. MNXR104116_c, encoded by Soil768D1|Soil768D1.peg.5239 or Soil768D1|Soil768D1.peg.4092 or Soil768D1|Soil768D1.peg.5238.
- Adenosylcobinamide GDP + alpha Ribazole → H+ + GMP + Adenosylcobalamin in the cytosol. MNXR125857_c, encoded by Soil768D1|Soil768D1.peg.3795.
- H2O + (2R,5S)-2,5-Diaminohexanoate + NAD+ ⇌ H+ + NADH + 2 Ammonium + 2-Amino-5-oxohexanoate in the cytosol. MNXR109047_c, encoded by Soil768D1|Soil768D1.peg.3770 or Soil768D1|Soil768D1.peg.683 or Soil768D1|Soil768D1.peg.684 or Soil768D1|Soil768D1.peg.2786 or Soil768D1|Soil768D1.peg.4756 or Soil768D1|Soil768D1.peg.2187 or Soil768D1|Soil768D1.peg.5717 or Soil768D1|Soil768D1.peg.3303 or Soil768D1|Soil768D1.peg.839 or Soil768D1|Soil768D1.peg.5392 or Soil768D1|Soil768D1.peg.2810 or Soil768D1|Soil768D1.peg.33.
- H2O + (2R,5S)-2,5-Diaminohexanoate + NADP+ ⇌ H+ + 2 Ammonium + 2-Amino-5-oxohexanoate + NADPH in the cytosol. MNXR109048_c, encoded by Soil768D1|Soil768D1.peg.685 or Soil768D1|Soil768D1.peg.3038 or Soil768D1|Soil768D1.peg.2188.
- H+ + NADH + O2 + 4-Chlorobiphenyl ⇌ cis-2,3-Dihydro-2,3-dihydroxy-4'-chlorobiphenyl + NAD+ in the cytosol. MNXR109434_c, encoded by Soil768D1|Soil768D1.peg.3797.
- H+ + O2 + NADPH + 4-Chlorobiphenyl ⇌ NADP+ + cis-2,3-Dihydro-2,3-dihydroxy-4'-chlorobiphenyl in the cytosol. MNXR109435_c, encoded by Soil768D1|Soil768D1.peg.3183.
- (E)-5-methyl-2-oxo-3-hex-3-enedioate ⇌ CO2 + 2-Hydroxy-cis-hex-2,4-dienoate in the cytosol. MNXR137953_c, encoded by Soil768D1|Soil768D1.peg.2567 or Soil768D1|Soil768D1.peg.3101.
- 2 H+ + 2,4,6-trinitrotoluene + 2 NADPH ⇌ 4-hydroxylamino-2,6-dinitrotoluene + H2O + 2 NADP+ in the cytosol. MNXR139578_c, encoded by Soil768D1|Soil768D1.peg.5124 or Soil768D1|Soil768D1.peg.4977.
- 2 H+ + 2 NADH + 2,4,6-trinitrotoluene ⇌ 4-hydroxylamino-2,6-dinitrotoluene + H2O + 2 NAD+ in the cytosol. MNXR139579_c, encoded by Soil768D1|Soil768D1.peg.236 or Soil768D1|Soil768D1.peg.2819 or Soil768D1|Soil768D1.peg.5719 or Soil768D1|Soil768D1.peg.34 or Soil768D1|Soil768D1.peg.1765 or Soil768D1|Soil768D1.peg.2067 or Soil768D1|Soil768D1.peg.2789.
- H+ + NADH + trichloroethene + H2O + O2 → 6 Chloride + Glyoxylate + NAD+ in the cytosol. MNXR112588_c, encoded by Soil768D1|Soil768D1.peg.3797.
- xylitol + NAD+ ⇌ H+ + NADH + D-Xylose in the cytosol. MNXR132760_c, encoded by Soil768D1|Soil768D1.peg.643 or Soil768D1|Soil768D1.peg.3717.
- dihomocitrate ⇌ (-)threo-iso(homo)2citrate in the cytosol. MNXR113736_c, encoded by Soil768D1|Soil768D1.peg.5234.
- H2O + cis-(Homo)2-aconitate ⇌ (-)threo-iso(homo)2citrate in the cytosol. MNXR96661_c, encoded by Soil768D1|Soil768D1.peg.5234.
- dihomocitrate ⇌ H2O + cis-(Homo)2-aconitate in the cytosol. MNXR104018_c, encoded by Soil768D1|Soil768D1.peg.5234.
- trihomocitrate ⇌ (-)threo-iso(homo)3citrate in the cytosol. MNXR113737_c, encoded by Soil768D1|Soil768D1.peg.5234.
- H2O + cis-(Homo)3-aconitate ⇌ (-)threo-iso(homo)3citrate in the cytosol. MNXR113738_c, encoded by Soil768D1|Soil768D1.peg.5235.
- trihomocitrate ⇌ H2O + cis-(Homo)3-aconitate in the cytosol. MNXR104019_c, encoded by Soil768D1|Soil768D1.peg.5234.
- NADP+ + L-Rhamnose ⇌ H+ + L-rhamnono-1,4-lactone + NADPH in the cytosol. MNXR139818_c, encoded by Soil768D1|Soil768D1.peg.5516 or Soil768D1|Soil768D1.peg.4370 or Soil768D1|Soil768D1.peg.471 or Soil768D1|Soil768D1.peg.5360.
- NAD+ + L-Rhamnose ⇌ H+ + NADH + L-rhamnono-1,4-lactone in the cytosol. MNXR139832_c, encoded by Soil768D1|Soil768D1.peg.928 or Soil768D1|Soil768D1.peg.3522 or Soil768D1|Soil768D1.peg.2229 or Soil768D1|Soil768D1.peg.101 or Soil768D1|Soil768D1.peg.929 or Soil768D1|Soil768D1.peg.3523 or Soil768D1|Soil768D1.peg.3863.
- (4R)-(-)-ipsdienol + NAD+ ⇌ H+ + NADH + ipsdienone in the cytosol. MNXR114229_c, encoded by Soil768D1|Soil768D1.peg.2393.
- (4R)-(-)-ipsdienol + NADP+ ⇌ H+ + ipsdienone + NADPH in the cytosol. MNXR114230_c, encoded by Soil768D1|Soil768D1.peg.2567 or Soil768D1|Soil768D1.peg.3101.
- 2 Cellobiose + Protein N(pi)-phospho-L-histidine → Protein histidine + cellobiose 6 phoshate in the cytosol. MNXR114470_c, encoded by Soil768D1|Soil768D1.peg.732.
- H2O + cellobiose 6 phoshate → D-Glucose 6-phosphate + D-Glucose in the cytosol. MNXR96758_c, encoded by Soil768D1|Soil768D1.peg.4892.
- (8S)-3',8-Cyclo-7,8-dihydroguanosine 5'-triphosphate + H2O ⇌ Diphosphate + cyclic pyranopterin monophosphate hydrate in the cytosol. MNXR121181_c, encoded by Soil768D1|Soil768D1.peg.235.
- ATP + Pyridinium-3,5-biscarboxylic acid mononucleotide ⇌ Diphosphate + 5-Carboxy-1-(5-O-phospho-beta-D-ribofuranosyl)pyridin-1-ium-3-carbonyl adenylate in the cytosol. R12059_c, encoded by Soil768D1|Soil768D1.peg.1769.
- 2 a [protein]-L-cysteine + 5-Carboxy-1-(5-O-phospho-beta-D-ribofuranosyl)pyridin-1-ium-3-carbonyl adenylate ⇌ AMP + [Protein]-S-[5-carboxy-1-(5-O-phosphono-beta-D-ribofuranosyl)pyridin-1-ium-3-carbonyl]-L-cysteine in the cytosol. R12060_c, encoded by Soil768D1|Soil768D1.peg.1769.
- [Protein]-S-[5-carboxy-1-(5-O-phosphono-beta-D-ribofuranosyl)pyridin-1-ium-3-carbonyl]-L-cysteine ⇌ [Protein]-dehydroalanine + Pyridinium-3-carboxy-5-thiocarboxylic acid mononucleotide in the cytosol. R12061_c, encoded by Soil768D1|Soil768D1.peg.1769.
- ATP + 2 a [protein]-L-cysteine + Pyridinium-3,5-biscarboxylic acid mononucleotide ⇌ Diphosphate + AMP + [Protein]-dehydroalanine + Pyridinium-3-carboxy-5-thiocarboxylic acid mononucleotide in the cytosol. R12062_c, encoded by Soil768D1|Soil768D1.peg.1769.
- H+ + NADH + (6E)-8-oxogeranial ⇌ cis-trans-Nepetalactol + NAD+ in the cytosol. R12174_c, encoded by Soil768D1|Soil768D1.peg.1043 or Soil768D1|Soil768D1.peg.5524.
- H+ + (6E)-8-oxogeranial + NADPH ⇌ cis-trans-Nepetalactol + NADP+ in the cytosol. R12175_c, encoded by Soil768D1|Soil768D1.peg.4156 or Soil768D1|Soil768D1.peg.1749 or Soil768D1|Soil768D1.peg.1275 or Soil768D1|Soil768D1.peg.2158 or Soil768D1|Soil768D1.peg.5525 or Soil768D1|Soil768D1.peg.5430 or Soil768D1|Soil768D1.peg.4854 or Soil768D1|Soil768D1.peg.4045 or Soil768D1|Soil768D1.peg.3469 or Soil768D1|Soil768D1.peg.4488.
- Butanal + H2O + NAD+ → 2 H+ + NADH + Butyrate (n-C4:0) in the cytosol. MNXR95755_c, encoded by Soil768D1|Soil768D1.peg.5566 or Soil768D1|Soil768D1.peg.585.
- Butyrate (n-C4:0) + ATP → Butanoyl phosphate + ADP in the cytosol. MNXR96349_c, encoded by Soil768D1|Soil768D1.peg.4850.
- 0.5 O2 + Plastoquinol → Plastoquinone + H2O in the extracellular space. MNXR138200_e, encoded by Soil768D1|Soil768D1.peg.2942 or Soil768D1|Soil768D1.peg.4080 or Soil768D1|Soil768D1.peg.4382 or Soil768D1|Soil768D1.peg.4466.
- 3 H+ [cytosol] + H2O [cytosol] + NADPH [cytosol] + CO2 [extracellular space] + Plastoquinone [extracellular space] → NADP+ [cytosol] + Bicarbonate [cytosol] + 3 H+ [extracellular space] + Plastoquinol [extracellular space]. MNXR138652_e, encoded by Soil768D1|Soil768D1.peg.1054.
- H2O + Pyridoxamine 5'-phosphate → Pyridoxamine + Phosphate in the cytosol. MNXR100763_c, encoded by Soil768D1|Soil768D1.peg.1549 and Soil768D1|Soil768D1.peg.3658.
- ATP + Pyridoxamine → H+ + Pyridoxamine 5'-phosphate + ADP in the cytosol. MNXR103357_c, no gene assigned.
- H2O + Pyridoxine 5'-phosphate → Pyridoxine + Phosphate in the cytosol. MNXR102440_c, encoded by Soil768D1|Soil768D1.peg.4145.
- ATP + Pyridoxine → H+ + Pyridoxine 5'-phosphate + ADP in the cytosol. MNXR103362_c, encoded by Soil768D1|Soil768D1.peg.1924.
- O2 + Pyridoxine 5'-phosphate → Pyridoxal 5'-phosphate + Hydrogen peroxide in the cytosol. MNXR102438_c, encoded by Soil768D1|Soil768D1.peg.566.
- H+ + NADH + Butanal ⇌ n Butanol + NAD+ in the cytosol. MNXR95728_c, encoded by Soil768D1|Soil768D1.peg.3253 or (Soil768D1|Soil768D1.peg.3088 and Soil768D1|Soil768D1.peg.3088) or Soil768D1|Soil768D1.peg.3253.
- n Butanol + NADP+ ⇌ H+ + Butanal + NADPH in the cytosol. MNXR95729_c, encoded by Soil768D1|Soil768D1.peg.5441.
- ATP + a [protein]-L-tyrosine ⇌ H+ + ADP + a [protein]-L-tyrosine phosphate in the cytosol. MNXR107595_c, encoded by Soil768D1|Soil768D1.peg.1797.
- H2O + a [protein]-L-tyrosine phosphate → a [protein]-L-tyrosine + Phosphate in the cytosol. MNXR107596_c, encoded by Soil768D1|Soil768D1.peg.1647.
- H+ + Phosphate + a [pyruvate,phosphate dikinase]-phospho-L-threonine → Diphosphate + a [pyruvate,phosphate dikinase]-L-threonine in the cytosol. MNXR118282_c, encoded by Soil768D1|Soil768D1.peg.1792.
- ADP + a [pyruvate,phosphate dikinase]-L-threonine → H+ + AMP + a [pyruvate,phosphate dikinase]-phospho-L-threonine in the cytosol. MNXR118283_c, encoded by Soil768D1|Soil768D1.peg.1749 or Soil768D1|Soil768D1.peg.1777.
- 4 H+ + 4 Cu+ + O2 → 2 H2O + 4 Cu2+ in the cytosol. MNXR123160_c, encoded by Soil768D1|Soil768D1.peg.3659.
- NADH + 2 Cu2+ → H+ + 2 Cu+ + NAD+ in the cytosol. MNXR116189_c, encoded by Soil768D1|Soil768D1.peg.178.
- NADP+ + dTDP-L-pneumose ⇌ H+ + dTDP 4 oxo L rhamnose + NADPH in the cytosol. MNXR107719_c, encoded by Soil768D1|Soil768D1.peg.3887.
- H+ + NADH + dTDP 4 oxo L rhamnose → dTDP-L-pneumose + NAD+ in the cytosol. MNXR113555_c, encoded by Soil768D1|Soil768D1.peg.5669.